2021361.5 (emmamglass/Gardnerella_Pangenome): Pyruvate metabolism
Organism: Bifidobacteriaceae bacterium NR017
4 reactions and 5 genes.
The model file names no subsystems; reactions are grouped by the subsystem or pathway that their identifiers have in BiGG, VMH, KEGG or MetaCyc, so a group may be only a fragment of its pathway.
The model names genes by KEGG entries, such as gva:HMPREF0424_0607. These are probably homologs, not this organism's own genes.

1. NTP:pyruvate O2-phosphotransferase, EC 2.7.1.40
   NTP + Pyruvate <=> NDP + Phosphoenolpyruvate + H+  (cytosol)
   Genes: gva:HMPREF0424_0607

2. Phosphoenolpyruvate Carboxylase, EC 4.1.1.31
   H2O + CO2 + Phosphoenolpyruvate <=> Phosphate + Oxaloacetate + H+  (cytosol)
   Genes: gva:HMPREF0424_0018 or gvg:HMPREF0421_20155

3. Glyoxalase Ii, EC 3.1.2.6
   (R)-S-Lactoylglutathione + H2O <=> GSH + D-Lactate + H+  (cytosol)
   Genes: hde:HDEF_2129

4. Pyruvate Formate Lyase, EC 2.3.1.54
   CoA + Pyruvate <=> Acetyl-CoA + Formate  (cytosol)
   Genes: gva:HMPREF0424_0886